One subsystem of EMBL GEMs Bacillus simplex SH B26, a genome-scale metabolic model of Bacillus simplex SH B26: 7 reactions and 13 genes.
The model file names no subsystems; reactions are grouped by the subsystem or pathway that their identifiers have in BiGG, VMH, KEGG or MetaCyc, so a group may be only a fragment of its pathway.

- Acetyl-CoA + Decanoyl CoA ⇌ 3-Oxododecanoyl-CoA + CoA in the cytosol. Acetyl CoA C acyltransferase  decanoyl CoA (EC 2.3.1.16), encoded by WP_061465497.1.
- Acetyl-CoA + Dodecanoyl CoA n C120CoA ⇌ 3-Oxotetradecanoyl-CoA + CoA in the cytosol. Acetyl CoA C acyltransferase  dodecanoyl CoA, encoded by WP_061465497.1.
- O2 + 2 2-Methylbutanoyl-CoA → 2 H2O + 2 Trans-2-Methylbut-2-enoyl-CoA in the cytosol. Acyl CoA dehydrogenase  2 methylbutnoyl CoA (EC 1.3.99.2), encoded by WP_061463060.1 or WP_061463186.1 or WP_061465496.1.
- NAD+ + Decanoyl CoA ⇌ Trans-Dec-2-enoyl-CoA + H+ + NADH in the cytosol. Acyl CoA dehydrogenase  decanoyl CoA (EC 1.1.1, 1.3.99.3), encoded by WP_061465751.1 or WP_061465753.1.
- NAD+ + Dodecanoyl CoA n C120CoA ⇌ H+ + NADH + Trans Dodec 2 enoyl CoA in the cytosol. Acyl CoA dehydrogenase  dodecanoyl CoA, encoded by WP_061465751.1 or WP_061465753.1.
- NAD+ + 3-Hydroxy-2-methylpropanoate → H+ + NADH + S Methylmalonate semialdehyde in the cytosol. 3 hydroxyacyl CoA dehydrogenase, encoded by WP_061465498.1.
- Acetyl-CoA + 17 H+ + 6 Malonyl-CoA + 12 NADPH → 6 CO2 + 7 CoA + 5 H2O + 12 NADP+ + Tetradecanoate (n-C14:0) in the cytosol. B-ketoacyl synthetase (n-C14:0) (EC 2.3.1.41), encoded by WP_061461621.1 and WP_061461733.1 and WP_061462094.1 and WP_061462378.1 and WP_061462379.1 and WP_061465660.1.

Subsystem: Lipids